Pentose and glucuronate interconversions in Gardnerella vaginalis
Subsystem of 2702.96 (emmamglass/bacterialvaginosis_interactions), a genome-scale metabolic model of Gardnerella vaginalis. It holds 10 reactions and 9 genes.
The model file names no subsystems; reactions are grouped by the subsystem or pathway that their identifiers have in BiGG, VMH, KEGG or MetaCyc, so a group may be only a fragment of its pathway.
Gene identifiers with a prefix, such as pkb:B4V02_20495, appear to be sequence matches in KEGG and can belong to other species.

1. D-xylose:NADP+ 1-oxidoreductase, EC 1.1.1.179
   beta-D-Xylose + NADP <=> D-Xylonolactone + NADPH + H+  (cytosol)
   Genes: pkb:B4V02_20495

2. D-xylose aldose-ketose-isomerase, EC 5.3.1.5
   alpha-D-Xylose <=> D-Lyxulose  (cytosol)
   Genes: badl:BADO_0427

3. Xylulokinase, EC 2.7.1.17
   ATP + D-Lyxulose <=> D-Xylulose5-phosphate + ADP + H+  (cytosol)
   Genes: bgx:ESN35_08215

4. L-ribulose-5-phosphate 4-epimerase, EC 5.1.3.4
   L-ribulose-5-phosphate <=> D-Xylulose5-phosphate  (cytosol)
   Genes: bgx:ESN35_01825

5. ATP:D-ribulose 5-phosphotransferase, EC 2.7.1.16
   alpha-D-Ribulose + ATP <=> ADP + H+ + D-Ribulose5-phosphate  (cytosol)
   Genes: lpl:lp_3556

6. 2-Dehydro-3-Deoxy-D-Pentonate Glycolaldehyde-Lyase (Pyruvate-Forming), EC 4.1.2.28
   2-Dehydro-3-deoxy-D-xylonate <=> Glycolaldehyde + Pyruvate  (cytosol)
   Genes: mart:BTR34_16285

7. GALU, EC 2.7.7.9
   UTP + Glucose-1-phosphate <=> PPi + UDP-glucose  (cytosol)
   Genes: sij:SCIP_0699

8. L-Arabinose aldose-ketose-isomerase, EC 5.3.1.4
   alpha-L-Arabinose <=> L-Ribulose  (cytosol)
   Genes: pdo:PSDT_0307

9. ATP:L-ribulose 5-phosphotransferase, EC 2.7.1.16
   L-Ribulose + ATP <=> L-ribulose-5-phosphate + ADP + H+  (cytosol)
   Genes: lpl:lp_3556

10. D-Altronate:NAD+ 3-oxidoreductase, EC 1.1.1.58
   D-Altronate + NAD <=> D-Tagaturonate + NADH + H+  (cytosol)
   Genes: sbu:SpiBuddy_3010